RNA degradation - Buchnera aphidicola USDA (Myzus persicae)
KEGG pathway bapu03018
Organism: Buchnera aphidicola USDA (Myzus persicae) (Prokaryotes > Bacteria > Enterobacteria > Buchnera)
Genes are placed on KEGG's reference pathway by orthology. The organism may not use every step.
Class: Genetic Information Processing > Folding, sorting and degradation

The correct processing, quality control and turnover of cellular RNA molecules are critical to many aspects in the expression of genetic information. In eukaryotes, two major pathways of mRNA decay exist and both pathways are initiated by poly(A) shortening of the mRNA. In the 5' to 3' pathway, this is followed by decapping which then permits the 5' to 3' exonucleolytic degradation of transcripts. In the 3' to 5' pathway, the exosome, a large multisubunit complex, plays a key role. The exosome exists in archaeal cells, too. In bacteria, endoribonuclease E, a key enzyme involved in RNA decay and processing, organizes a protein complex called degradosome. RNase E or R interacts with the phosphate-dependent exoribonuclease polynucleotide phosphorylase, DEAD-box helicases, and additional factors in the RNA-degrading complex.

Genes:
pfka (BUMPUSDA_CDS00291): Pfka [K00850; EC 2.7.1.11]
pnp (BUMPUSDA_CDS00223): Pnp [K00962; EC 2.7.7.8]
eno (BUMPUSDA_CDS00184): Eno [K01689; EC 4.2.1.11]
rho (BUMPUSDA_CDS00012): transcription termination factor Rho [K03628]
dnak (BUMPUSDA_CDS00441): molecular chaperone DnaK [K04043]
groel (BUMPUSDA_CDS00567): Groel [K04077; EC 5.6.1.7]
dead (BUMPUSDA_CDS00224): Dead [K05592; EC 5.6.2.7]
rne (BUMPUSDA_CDS00249): Rne [K08300; EC 3.1.26.12]
vacb (BUMPUSDA_CDS00040): Vacb [K12573; EC 3.1.13.1]
